Terpenoid backbone biosynthesis in Carnobacterium maltaromaticum
Subsystem of Carnobacterium_maltaromaticum_A39_bc83_testmultiplegenomes (TheMEMOLab/SalmonMicrobialGenomeAtlas_SMGA), a genome-scale metabolic model of Carnobacterium maltaromaticum. It holds 12 reactions and 26 genes.
The model file names no subsystems; reactions are grouped by the subsystem or pathway that their identifiers have in BiGG, VMH, KEGG or MetaCyc, so a group may be only a fragment of its pathway.

- 2 H+ + 2 NADPH + Hydroxymethylglutaryl CoA -> 2 NADP+ + CoA + mev_R in the cytosol. Mevalonate NADP plus oxidoreductase CoA acylating (EC 1.1.1.34), encoded by Carnobacterium_maltaromaticum_A39_bc83__testmultiplegenomes.RAST.CDS.3636.
- ATP + mev_R -> ADP + H+ + R 5 Phosphomevalonate in the cytosol. ATP R mevalonate 5 phosphotransferase (EC 2.7.1.36), encoded by Carnobacterium_maltaromaticum_A39_bc83__testmultiplegenomes.RAST.CDS.3272 or Carnobacterium_maltaromaticum_A39_bc83__testmultiplegenomes.RAST.CDS.3273 or Carnobacterium_maltaromaticum_A39_bc83__testmultiplegenomes.RAST.CDS.3271.
- ATP + H+ + R 5 Phosphomevalonate -> ADP + R 5 Diphosphomevalonate in the cytosol. ATP R 5 phosphomevalonate phosphotransferase (EC 2.7.4.2), encoded by Carnobacterium_maltaromaticum_A39_bc83__testmultiplegenomes.RAST.CDS.3276.
- ATP + R 5 Diphosphomevalonate -> ADP + Phosphate + CO2 + Isopentenyl diphosphate in the cytosol. ATP R 5 diphosphomevalonate carboxy lyase adding ATP isopentenyl diphosphate forming (EC 4.1.1.33), encoded by Carnobacterium_maltaromaticum_A39_bc83__testmultiplegenomes.RAST.CDS.3275 or Carnobacterium_maltaromaticum_A39_bc83__testmultiplegenomes.RAST.CDS.3274.
- Isopentenyl diphosphate <-> Dimethylallyl diphosphate in the cytosol. Isopentenyl diphosphate delta3 delta2 isomerase (EC 5.3.3.2), encoded by Carnobacterium_maltaromaticum_A39_bc83__testmultiplegenomes.RAST.CDS.3278 or Carnobacterium_maltaromaticum_A39_bc83__testmultiplegenomes.RAST.CDS.3277.
- Isopentenyl diphosphate + Dimethylallyl diphosphate -> H+ + Diphosphate + Geranyl diphosphate in the cytosol. GPPSYN RXN (EC 2.5.1.1), encoded by unknown gene.
- Isopentenyl diphosphate + Geranyl diphosphate -> H+ + Diphosphate + Farnesyl diphosphate in the cytosol. Geranyl diphosphate isopentenyl diphosphate geranyltrans transferase (EC 2.5.1.10), encoded by Carnobacterium_maltaromaticum_A39_bc83__testmultiplegenomes.RAST.CDS.2436.
- 4 Isopentenyl diphosphate + Farnesyl diphosphate -> 4 H+ + 4 Diphosphate + All-trans-Heptaprenyl diphosphate in the cytosol. 2E 6E farnesyl diphosphate isopentenyl diphosphate farnesyltranstransferase adding 4 isopentenyl units (EC 2.5.1.30), encoded by Carnobacterium_maltaromaticum_A39_bc83__testmultiplegenomes.RAST.CDS.3968 or Carnobacterium_maltaromaticum_A39_bc83__testmultiplegenomes.RAST.CDS.3969.
- 7 Isopentenyl diphosphate + Trans,trans,cis-Geranylgeranyl diphosphate -> 7 H+ + 7 Diphosphate + Undecaprenyl diphosphate in the cytosol. 2E 6E farnesyl diphosphate isopentenyl diphosphate cistransferase adding 8 isopentenyl units (EC 2.5.1.31), encoded by unknown gene.
- CTP + 2-C-methyl-D-erythritol 4-phosphate -> Diphosphate + 4-(cytidine 5'-diphospho)-2-C-methyl-D-erythritol in the cytosol. CTP 2 C Methyl D erythritol 4 phosphate cytidylyltransferase (EC 2.7.7.60), encoded by Carnobacterium_maltaromaticum_A39_bc83__testmultiplegenomes.RAST.CDS.4126 or Carnobacterium_maltaromaticum_A39_bc83__testmultiplegenomes.RAST.CDS.3598 or Carnobacterium_maltaromaticum_A39_bc83__testmultiplegenomes.RAST.CDS.3980 or Carnobacterium_maltaromaticum_A39_bc83__testmultiplegenomes.RAST.CDS.3648 or Carnobacterium_maltaromaticum_A39_bc83__testmultiplegenomes.RAST.CDS.3963 or Carnobacterium_maltaromaticum_A39_bc83__testmultiplegenomes.RAST.CDS.410 or Carnobacterium_maltaromaticum_A39_bc83__testmultiplegenomes.RAST.CDS.538 or Carnobacterium_maltaromaticum_A39_bc83__testmultiplegenomes.RAST.CDS.3165 or Carnobacterium_maltaromaticum_A39_bc83__testmultiplegenomes.RAST.CDS.2697 or Carnobacterium_maltaromaticum_A39_bc83__testmultiplegenomes.RAST.CDS.863 or Carnobacterium_maltaromaticum_A39_bc83__testmultiplegenomes.RAST.CDS.783 or Carnobacterium_maltaromaticum_A39_bc83__testmultiplegenomes.RAST.CDS.211.
- 2-phospho-4-(cytidine 5'-diphospho)-2-C-methyl-D-erythritol <-> CMP + 2-C-methyl-D-erythritol 2,4-cyclodiphosphate in the cytosol. 2 Phospho 4 cytidine 5 diphospho 2 C methyl D erythritol CMP lyase cyclizing (EC 4.6.1.12), encoded by Carnobacterium_maltaromaticum_A39_bc83__testmultiplegenomes.RAST.CDS.3979.
- NADP+ + 2-C-methyl-D-erythritol 4-phosphate <-> H+ + NADPH + 1-deoxy-D-xylulose 5-phosphate in the cytosol. 1 Deoxy D xylulose 5 phosphate isomeroreductase (EC 1.1.1.267), encoded by Carnobacterium_maltaromaticum_A39_bc83__testmultiplegenomes.RAST.CDS.2185.

Genes: Carnobacterium_maltaromaticum_A39_bc83__testmultiplegenomes.RAST.CDS.3275, Carnobacterium_maltaromaticum_A39_bc83__testmultiplegenomes.RAST.CDS.3274, Carnobacterium_maltaromaticum_A39_bc83__testmultiplegenomes.RAST.CDS.3278, Carnobacterium_maltaromaticum_A39_bc83__testmultiplegenomes.RAST.CDS.3277, Carnobacterium_maltaromaticum_A39_bc83__testmultiplegenomes.RAST.CDS.2436, Carnobacterium_maltaromaticum_A39_bc83__testmultiplegenomes.RAST.CDS.3636, Carnobacterium_maltaromaticum_A39_bc83__testmultiplegenomes.RAST.CDS.3272, Carnobacterium_maltaromaticum_A39_bc83__testmultiplegenomes.RAST.CDS.3273, Carnobacterium_maltaromaticum_A39_bc83__testmultiplegenomes.RAST.CDS.3271, Carnobacterium_maltaromaticum_A39_bc83__testmultiplegenomes.RAST.CDS.3276, Carnobacterium_maltaromaticum_A39_bc83__testmultiplegenomes.RAST.CDS.4126, Carnobacterium_maltaromaticum_A39_bc83__testmultiplegenomes.RAST.CDS.3598, Carnobacterium_maltaromaticum_A39_bc83__testmultiplegenomes.RAST.CDS.3980, Carnobacterium_maltaromaticum_A39_bc83__testmultiplegenomes.RAST.CDS.3648, Carnobacterium_maltaromaticum_A39_bc83__testmultiplegenomes.RAST.CDS.3963, Carnobacterium_maltaromaticum_A39_bc83__testmultiplegenomes.RAST.CDS.410, Carnobacterium_maltaromaticum_A39_bc83__testmultiplegenomes.RAST.CDS.538, Carnobacterium_maltaromaticum_A39_bc83__testmultiplegenomes.RAST.CDS.3165, Carnobacterium_maltaromaticum_A39_bc83__testmultiplegenomes.RAST.CDS.2697, Carnobacterium_maltaromaticum_A39_bc83__testmultiplegenomes.RAST.CDS.863, Carnobacterium_maltaromaticum_A39_bc83__testmultiplegenomes.RAST.CDS.783, Carnobacterium_maltaromaticum_A39_bc83__testmultiplegenomes.RAST.CDS.211, Carnobacterium_maltaromaticum_A39_bc83__testmultiplegenomes.RAST.CDS.3979, Carnobacterium_maltaromaticum_A39_bc83__testmultiplegenomes.RAST.CDS.2185, Carnobacterium_maltaromaticum_A39_bc83__testmultiplegenomes.RAST.CDS.3968, Carnobacterium_maltaromaticum_A39_bc83__testmultiplegenomes.RAST.CDS.3969